One subsystem of gapfilled_cpd15500_c0 (C-CoMP-STC/GEM-mit1002), a genome-scale metabolic model of an organism or community that the file does not name: 6 reactions and 5 genes.
The model file names no subsystems; reactions are grouped by the subsystem or pathway that their identifiers have in BiGG, VMH, KEGG or MetaCyc, so a group may be only a fragment of its pathway.

- PPi + Carboxyadenylated-MPT-synthases -> ATP + MPT-Synthases [c0] in the cytosol. adenylyltransferase and sulfurtransferase MOCS3 (EC 2.7.7.80), encoded by 2247.
- Molybdopterin + 2 MPT-Synthases [c0] -> H2O + 8-amino-2,12,12-trihydroxy-4,4a,5a,6,9,10,11,11a,12,12a-decahydro-[1,3,2]dioxaphosphinino[4',5':5,6]pyrano[3,2-g]pteridine 2-oxide + 2 Thiocarboxylated-MPT-synthases in the cytosol. thiocarboxylated molybdopterin synthase:cyclic pyranopterin monophosphate sulfurtransferase (EC 2.8.1.12), encoded by 2243.
- H2O + 8-amino-2,12,12-trihydroxy-4,4a,5a,6,9,10,11,11a,12,12a-decahydro-[1,3,2]dioxaphosphinino[4',5':5,6]pyrano[3,2-g]pteridine 2-oxide + 2 Thiocarboxylated-MPT-synthases <-> 4 H+ + Molybdopterin + 2 C-terminal Gly-Gly residue in the cytosol. rxn41896_c0 (EC 2.8.1.12), encoded by 2243.
- H2O + (8S)-3',8-cyclo-7,8-dihydroguanosine 5'-triphosphate <-> PPi + 8-amino-2,12,12-trihydroxy-4,4a,5a,6,9,10,11,11a,12,12a-decahydro-[1,3,2]dioxaphosphinino[4',5':5,6]pyrano[3,2-g]pteridine 2-oxide in the cytosol. rxn45996_c0 (EC 4.6.1.17), encoded by 2245.
- S-Adenosyl-L-methionine + GTP + A(H2) <-> L-Methionine + H+ + 5'-Deoxyadenosine + an oxidized electron carrier + (8S)-3',8-cyclo-7,8-dihydroguanosine 5'-triphosphate in the cytosol. rxn45425_c0 (EC 4.1.99.22), encoded by 1351.
- H+ + Molybdate + 5'-O-{[({[(5aR,8R,9aR)-2-amino-4-oxo-6-sulfanyl-7-sulfido-3,5,5a,8,9a,10-hexahydro-4H-pyrano[3,2-g]pteridin-8-yl]methoxy}phosphinato)oxy]phosphinato}adenosine -> H2O + AMP + Mo-molybdopterin in the cytosol. adenylyl-molybdopterin:molybdate molybdate transferase (AMP-forming) (EC 2.10.1.1), encoded by 2147.

Genes: 2243, 2247, 1351, 2245, 2147

Subsystem: molybdenum cofactor biosynthesis